GCA_042849935.1 (dienerlab/2026_strain_course): pinoresinol degradation
Organism: an organism or community that the file does not name
6 reactions and 2 genes.

1. 3-oxoadipate:NAD+ oxidoreductase, EC 1.3.1.32
   H+ + NADH + Maleylacetate => NAD + 3-Oxoadipate  (cytosol)
   Genes: BAABZL010000001_1_3735 or BAABZL010000001_1_5798
   KEGG R02988; MetaNetX MNXR107871

2. 3-oxoadipate:NADP+ oxidoreductase, EC 1.3.1.32
   H+ + NADPH + Maleylacetate => NADP + 3-Oxoadipate  (cytosol)
   Genes: BAABZL010000001_1_3735 or BAABZL010000001_1_5798
   KEGG R02989; MetaNetX MNXR107872

3. vanillin:NAD oxidoreductase, EC 1.2.1.67
   H2O + NAD + Vanillin => 2 H+ + NADH + Vanillate  (cytosol)
   Genes: BAABZL010000001_1_5798
   KEGG R05699; MetaNetX MNXR105208

4. G6PDH1, EC 1.2.1.67
   NAD + D-glucose-6-phosphate => H+ + NADH + 6-phospho-D-glucono-1-5-lactone  (cytosol)
   Genes: BAABZL010000001_1_5798
   KEGG R10520; MetaNetX MNXR99906

5. Vanillin: NAD oxidoreductase (34dhbald), EC 1.2.1.67
   H2O + NAD + Protocatechualdehyde <=> H+ + NADH + Protocatechuate  (cytosol)
   Genes: BAABZL010000001_1_5798

6. maleylacetate reductase, EC 1.3.1.32
   H+ + NADH + 5-Methylmaleylacetate => NAD + 2-Methyl-3-oxoadipate  (cytosol)
   Genes: BAABZL010000001_1_3735 or BAABZL010000001_1_5798

Genes: BAABZL010000001_1_3735, BAABZL010000001_1_5798